# Biosynthesis of nucleotide sugars - Cohnella abietis
KEGG pathway cohn01250
Organism: Cohnella abietis (Prokaryotes > Bacteria > Bacilli > Cohnella)
Derived from the reference map by orthology, which does not show that the pathway is active here.
Class: Pathway map

UDP-MurNAc biosynthesis, Fru-6P => UDP-MurNAc (module M00995, complete in this genome)
1) D-Fructose 6-phosphate => D-Glucosamine 6-phosphate. L-Glutamine + D-Fructose 6-phosphate <=> L-Glutamate + D-Glucosamine 6-phosphate (R00768, EC 2.6.1.16). Catalysed by glutamine---fructose-6-phosphate transaminase (isomerizing): KCTCHS21_17870, KCTCHS21_53780.
2) D-Glucosamine 6-phosphate => alpha-D-Glucosamine 1-phosphate. alpha-D-Glucosamine 1-phosphate <=> D-Glucosamine 6-phosphate (R02060, EC 5.4.2.10). Catalysed by phosphoglucosamine mutase: glmM (KCTCHS21_53790).
3) alpha-D-Glucosamine 1-phosphate => N-Acetyl-alpha-D-glucosamine 1-phosphate. Acetyl-CoA + alpha-D-Glucosamine 1-phosphate <=> CoA + N-Acetyl-alpha-D-glucosamine 1-phosphate (R05332, EC 2.3.1.157). Catalysed by bifunctional UDP-N-acetylglucosamine pyrophosphorylase / glucosamine-1-phosphate N-acetyltransferase: glmU (KCTCHS21_00460).
4) N-Acetyl-alpha-D-glucosamine 1-phosphate => UDP-N-acetyl-alpha-D-glucosamine. UTP + N-Acetyl-alpha-D-glucosamine 1-phosphate <=> Diphosphate + UDP-N-acetyl-alpha-D-glucosamine (R00416, EC 2.7.7.23). Catalysed by bifunctional UDP-N-acetylglucosamine pyrophosphorylase / glucosamine-1-phosphate N-acetyltransferase: glmU.
5) UDP-N-acetyl-alpha-D-glucosamine => UDP-N-acetyl-3-(1-carboxyvinyl)-D-glucosamine. Phosphoenolpyruvate + UDP-N-acetyl-alpha-D-glucosamine <=> UDP-N-acetyl-3-(1-carboxyvinyl)-D-glucosamine + Orthophosphate (R00660, EC 2.5.1.7). Catalysed by UDP-N-acetylglucosamine 1-carboxyvinyltransferase: murAB (KCTCHS21_04780), murA (KCTCHS21_40700), murA1 (KCTCHS21_56060).
6) UDP-N-acetyl-3-(1-carboxyvinyl)-D-glucosamine => UDP-N-acetylmuramate. UDP-N-acetylmuramate + NAD+ <=> UDP-N-acetyl-3-(1-carboxyvinyl)-D-glucosamine + NADH + H+ (R03191, EC 1.3.1.98). Catalysed by UDP-N-acetylmuramate dehydrogenase: murB (KCTCHS21_40710). Alternatively: UDP-N-acetylmuramate + NADP+ <=> UDP-N-acetyl-3-(1-carboxyvinyl)-D-glucosamine + NADPH + H+ (R03192, EC 1.3.1.98). Catalysed by UDP-N-acetylmuramate dehydrogenase: murB.

dTDP-L-Rha biosynthesis, Glc-1P => dTDP-L-Rha (module M00793, complete in this genome)
1) D-Glucose 1-phosphate => dTDP-glucose. dTTP + D-Glucose 1-phosphate <=> Diphosphate + dTDP-glucose (R02328, EC 2.7.7.24). Catalysed by glucose-1-phosphate thymidylyltransferase: rmlA (KCTCHS21_44220), KCTCHS21_55690.
2) dTDP-glucose => dTDP-4-oxo-6-deoxy-D-glucose. dTDP-glucose <=> dTDP-4-oxo-6-deoxy-D-glucose + H2O (R06513, EC 4.2.1.46). Catalysed by dTDP-glucose 4,6-dehydratase: KCTCHS21_55670.
3) dTDP-4-oxo-6-deoxy-D-glucose <=> dTDP-4-dehydro-beta-L-rhamnose (R06514, EC 5.1.3.13). Catalysed by dTDP-4-dehydrorhamnose 3,5-epimerase: KCTCHS21_55680.
4) dTDP-4-dehydro-beta-L-rhamnose => dTDP-L-rhamnose. dTDP-L-rhamnose + NADP+ <=> dTDP-4-dehydro-beta-L-rhamnose + NADPH + H+ (R02777, EC 1.1.1.133). Catalysed by dTDP-4-dehydrorhamnose reductase: KCTCHS21_44060, KCTCHS21_50520, KCTCHS21_55660.

UDP-Glc biosynthesis, Glc => UDP-Glc (module M00549, complete in this genome)
1) alpha-D-Glucose => alpha-D-Glucose 6-phosphate. ATP + alpha-D-Glucose <=> ADP + alpha-D-Glucose 6-phosphate (R01786, EC 2.7.1.2). Catalysed by glucokinase: glcK (KCTCHS21_05110), glkA2 (KCTCHS21_06770), KCTCHS21_09620, KCTCHS21_17890, KCTCHS21_48210.
2) alpha-D-Glucose 6-phosphate => D-Glucose 1-phosphate. D-Glucose 1-phosphate <=> alpha-D-Glucose 6-phosphate (R00959, EC 5.4.2.2). Catalysed by phosphoglucomutase: KCTCHS21_55940.
3) D-Glucose 1-phosphate => UDP-glucose. UTP + D-Glucose 1-phosphate <=> Diphosphate + UDP-glucose (R00289, EC 2.7.7.9). Catalysed by UTP--glucose-1-phosphate uridylyltransferase: KCTCHS21_11640, gtaB (KCTCHS21_14990), KCTCHS21_54900.

GDP-D-Rha biosynthesis, GDP-Man => GDP-D-Rha (module M01018, complete in this genome)
1) GDP-mannose => GDP-4-dehydro-6-deoxy-D-mannose. GDP-mannose <=> GDP-4-dehydro-6-deoxy-D-mannose + H2O (R00888, EC 4.2.1.47). Catalysed by GDPmannose 4,6-dehydratase: gmd_1 (KCTCHS21_11670), gmd_2 (KCTCHS21_55820).
2) GDP-4-dehydro-6-deoxy-D-mannose => GDP-6-deoxy-D-mannose. GDP-6-deoxy-D-mannose + NAD+ <=> GDP-4-dehydro-6-deoxy-D-mannose + NADH + H+ (R03397, EC 1.1.1.281). Catalysed by GDP-4-dehydro-6-deoxy-D-mannose reductase: KCTCHS21_54750, rfbB (KCTCHS21_55810). Alternatively: GDP-6-deoxy-D-mannose + NADP+ <=> GDP-4-dehydro-6-deoxy-D-mannose + NADPH + H+ (R03399, EC 1.1.1.281). Catalysed by GDP-4-dehydro-6-deoxy-D-mannose reductase: KCTCHS21_54750, rfbB.

UDP-Gal biosynthesis, Gal => UDP-Gal (module M00554, complete in this genome)
1) alpha-D-Galactose => alpha-D-Galactose 1-phosphate. ATP + alpha-D-Galactose <=> ADP + alpha-D-Galactose 1-phosphate (R01092, EC 2.7.1.6). Catalysed by galactokinase: galK (KCTCHS21_46910).
2) alpha-D-Galactose 1-phosphate => UDP-alpha-D-galactose. UDP-glucose + alpha-D-Galactose 1-phosphate <=> D-Glucose 1-phosphate + UDP-alpha-D-galactose (R00955, EC 2.7.7.12). Catalysed by UDPglucose--hexose-1-phosphate uridylyltransferase: galT (KCTCHS21_46890).

UDP-GlcA/GalA biosynthesis, UDP-Glc => UDP-GlcA => UDP-GalA (module M00999, complete in this genome)
1) UDP-glucose => UDP-glucuronate. UDP-glucose + H2O + 2 NAD+ <=> UDP-glucuronate + 2 NADH + 2 H+ (R00286, EC 1.1.1.22). Catalysed by UDPglucose 6-dehydrogenase: KCTCHS21_07440, tuaD_1 (KCTCHS21_12080), tuaD_2 (KCTCHS21_15000), KCTCHS21_54910.
2) UDP-glucuronate <=> UDP-D-galacturonate (R01385, EC 5.1.3.6). Catalysed by UDP-glucuronate 4-epimerase: uge (KCTCHS21_14950).

CDP-Abe biosynthesis, Glc-1P => CDP-Abe (module M01030, partly present)
1) D-Glucose 1-phosphate => CDP-glucose. CTP + D-Glucose 1-phosphate <=> Diphosphate + CDP-glucose (R00956, EC 2.7.7.33). Catalysed by glucose-1-phosphate cytidylyltransferase: rfbF (KCTCHS21_21030), yfnH (KCTCHS21_55330).
2) CDP-glucose => CDP-4-dehydro-6-deoxy-D-glucose. CDP-glucose <=> CDP-4-dehydro-6-deoxy-D-glucose + H2O (R02426, EC 4.2.1.45). Catalysed by CDP-glucose 4,6-dehydratase: rfbG_1 (KCTCHS21_21040), rfbG_2 (KCTCHS21_55310).
3) CDP-4-dehydro-6-deoxy-D-glucose => CDP-4-dehydro-3,6-dideoxy-D-glucose. CDP-4-dehydro-3,6-dideoxy-D-glucose + NAD+ + H2O <=> CDP-4-dehydro-6-deoxy-D-glucose + NADH + H+ (R03391, EC 1.17.1.1). Catalysed by CDP-4-dehydro-6-deoxyglucose reductase, E1: rfbH (KCTCHS21_21020). Alternatively: CDP-4-dehydro-3,6-dideoxy-D-glucose + NADP+ + H2O <=> CDP-4-dehydro-6-deoxy-D-glucose + NADPH + H+ (R03392, EC 1.17.1.1). Catalysed by CDP-4-dehydro-6-deoxyglucose reductase, E1: rfbH.
4) CDP-4-dehydro-3,6-dideoxy-D-glucose => CDP-abequose. Reaction R08711. No gene is listed for this step.

GDP-D-Rha4N biosynthesis, Fru-6P => GDP-D-Rha4N (module M01006, partly present)
1) D-Fructose 6-phosphate <=> D-Mannose 6-phosphate. D-Mannose 6-phosphate <=> D-Fructose 6-phosphate (R00772, EC 5.3.1.8). Catalysed by mannose-6-phosphate isomerase: yvyI (KCTCHS21_15210).
2) D-Mannose 6-phosphate => D-Mannose 1-phosphate. Reaction R01818. No gene is listed for this step.
3) D-Mannose 1-phosphate => GDP-mannose. GTP + D-Mannose 1-phosphate <=> Diphosphate + GDP-mannose (R00885, EC 2.7.7.13). Catalysed by mannose-1-phosphate guanylyltransferase: KCTCHS21_47100; mannose-1-phosphate guanylyltransferase: KCTCHS21_01030, KCTCHS21_11690, KCTCHS21_54760, KCTCHS21_55830.
4) GDP-mannose => GDP-4-dehydro-6-deoxy-D-mannose. Reaction R00888 (gmd_1, gmd_2), as in step 1 of module M01018.
5) GDP-4-dehydro-6-deoxy-D-mannose => GDP-4-amino-4,6-dideoxy-alpha-D-mannose. GDP-4-amino-4,6-dideoxy-alpha-D-mannose + 2-Oxoglutarate <=> GDP-4-dehydro-6-deoxy-D-mannose + L-Glutamate (R10460, EC 2.6.1.102). Catalysed by perosamine synthetase: KCTCHS21_27170.

UDP-GalNAcA biosynthesis, UDP-GlcNAc => UDP-GalNAcA (module M01036, partly present)
1) UDP-N-acetyl-alpha-D-glucosamine => UDP-N-acetyl-2-amino-2-deoxy-D-glucuronate. UDP-N-acetyl-alpha-D-glucosamine + 2 NAD+ + H2O <=> UDP-N-acetyl-2-amino-2-deoxy-D-glucuronate + 2 NADH + 2 H+ (R00421, EC 1.1.1.136). Catalysed by UDP-N-acetyl-D-glucosamine/UDP-N-acetyl-D-galactosamine dehydrogenase: wbtE (KCTCHS21_25290).
2) UDP-N-acetyl-2-amino-2-deoxy-D-glucuronate <=> UDP-N-acetyl-D-galactosaminuronic acid. Reaction R08706. No gene is listed for this step.
3) From the substrate of step 1: UDP-N-acetyl-alpha-D-glucosamine <=> UDP-N-acetyl-D-galactosamine. Reaction R00418. No gene is listed for this step.
4) UDP-N-acetyl-D-galactosamine => UDP-N-acetyl-D-galactosaminuronic acid. UDP-N-acetyl-D-galactosamine + 2 NAD+ + H2O <=> UDP-N-acetyl-D-galactosaminuronic acid + 2 NADH + 2 H+ (R06894, EC 1.1.1.-). Catalysed by UDP-N-acetyl-D-glucosamine/UDP-N-acetyl-D-galactosamine dehydrogenase: wbtE.

Further reactions
* UDP-N-acetyl-alpha-D-glucosamine => UDP-2-acetamido-2,6-dideoxy-beta-L-arabino-hexos-4-ulose. UDP-N-acetyl-alpha-D-glucosamine <=> UDP-2-acetamido-2,6-dideoxy-beta-L-arabino-hexos-4-ulose + H2O (R09697, EC 4.2.1.115). Catalysed by UDP-N-acetylglucosamine 4,6-dehydratase: pseB (KCTCHS21_11780), KCTCHS21_44070.
* Sedoheptulose 7-phosphate <=> D-glycero-beta-D-manno-Heptose 7-phosphate (R05645, EC 5.3.1.28). Catalysed by D-sedoheptulose 7-phosphate isomerase: gmhA (KCTCHS21_09610), KCTCHS21_47970.
* Sedoheptulose 7-phosphate <=> D-glycero-alpha-D-manno-Heptose 7-phosphate (R09769, EC 5.3.1.28). Catalysed by D-sedoheptulose 7-phosphate isomerase: gmhA, KCTCHS21_47970.
* GDP-4-dehydro-6-deoxy-D-mannose => GDP-L-fucose. GDP-L-fucose + NADP+ <=> GDP-4-dehydro-6-deoxy-D-mannose + NADPH + H+ (R05692, EC 1.1.1.271). Catalysed by GDP-L-fucose synthase: fcl_1 (KCTCHS21_11660), fcl_2 (KCTCHS21_55800).
* UDP-N-acetyl-alpha-D-glucosamine <=> UDP-N-acetyl-D-mannosamine (R00420, EC 5.1.3.14). Catalysed by UDP-N-acetylglucosamine 2-epimerase (non-hydrolysing): KCTCHS21_44080, KCTCHS21_56330.
* UDP-glucose <=> UDP-alpha-D-galactose (R00291, EC 5.1.3.2). Catalysed by UDP-glucose 4-epimerase: KCTCHS21_44000, galE (KCTCHS21_46900).
* D-Glucose 1-phosphate => ADP-glucose. ATP + D-Glucose 1-phosphate <=> Diphosphate + ADP-glucose (R00948, EC 2.7.7.27). Catalysed by glucose-1-phosphate adenylyltransferase: glgC (KCTCHS21_24320), glgD (KCTCHS21_24330).
* alpha-D-Glucose 6-phosphate <=> D-Fructose 6-phosphate (R13199, EC 5.3.1.9). Catalysed by glucose-6-phosphate isomerase: pgi (KCTCHS21_14830).
* D-Fructose => D-Fructose 6-phosphate. ATP + D-Fructose <=> ADP + D-Fructose 6-phosphate (R00760, EC 2.7.1.4). Catalysed by fructokinase: scrK (KCTCHS21_22370), gmuE (KCTCHS21_52020).

Modules complete in this genome
* UDP-Glc biosynthesis, Glc => UDP-Glc (M00549)
* UDP-Gal biosynthesis, Gal => UDP-Gal (M00554)
* dTDP-L-Rha biosynthesis, Glc-1P => dTDP-L-Rha (M00793)
* UDP-GlcNAc biosynthesis, prokaryotes, Fru-6P => UDP-GlcNAc (M00909)
* UDP-MurNAc biosynthesis, Fru-6P => UDP-MurNAc (M00995)
* GDP-L-Fuc biosynthesis, GDP-Man => GDP-L-Fuc (M01016)
* UDP-GlcA/GalA biosynthesis, UDP-Glc => UDP-GlcA => UDP-GalA (M00999)
* GDP-D-Rha biosynthesis, GDP-Man => GDP-D-Rha (M01018)
